One subsystem of AGORA2 Staphylococcus epidermidis NIHLM057, a genome-scale metabolic model of Staphylococcus epidermidis NIHLM057, version 2.01: 4 reactions and 7 genes.

1. Oxaloacetate Decarboxylase, EC 1.1.1.38, 1.1.1.40, 4.1.1.-, 4.1.1.3
   H+ + Oxaloacetate -> CO2 + Pyruvate  (cytosol)
   Genes: HMPREF9989_RS08975 or WP_002490253.1

2. ATP:(R)-Glycerate 3-Phosphotransferase Ec:2.7.1.31
   ATP + D-glycerate -> 3-Phospho-D-glycerate + ADP + H+  (cytosol)
   Genes: WP_002496140.1 or HMPREF9989_RS00515 or HMPREF9989_RS02045 or WP_002496284.1

3. Isocitrate:NADP+ Oxidoreductase (Decarboxylating) Ec:1.1.1.42
   Isocitrate + NADP+ <-> oxalatosuccinate(3-) + H+ + NADPH  (cytosol)
   Genes: HMPREF9989_RS06790

4. Oxalosuccinate:NADP+ Oxidoreductase (Decarboxylating) Ec:1.1.1.42
   oxalatosuccinate(3-) + H+ -> 2-Oxoglutarate + CO2  (cytosol)
   Genes: HMPREF9989_RS06790

Subsystem: Unassigned